AGORA2 Campylobacter coli BIGS0003: Pyrimidine catabolism
Organism: Campylobacter coli BIGS0003
9 reactions and 7 genes.

reaction | equation | compartment | EC | gene rule | PMID
2DOHMC5DPT: ATP:2-deoxy-5-hydroxymethylcytidine-5-diphosphate phosphotransferase | 2-Deoxy-5-hydroxymethylcytidine-5-diphosphate + ATP <=> 2-Deoxy-5-hydroxymethylcytidine-5-triphosphate + ADP | cytosol | - | WP_020973797.1 | -
CYTD: Cytidine Deaminase | Cytidine + H2O + H+ => Ammonium + Uridine | cytosol | 3.5.4.5 | IC04_RS0103630 | -
DCYTD: Deoxycytidine Deaminase | Deoxycytidine + H2O + H+ => Deoxyuridine + Ammonium | cytosol | 3.5.4.5 | IC04_RS0103630 | -
DHPM1: Dihydropyrimidinase (5, 6-Dihydrouracil) | 5,6-dihydrouracil + H2O => N-carbamoyl-beta-alaninate + H+ | cytosol | 3.5.2.2 | IC04_RS0103200 | -
DUTPDP: DUTP Diphosphatase | dUTP + H2O => dUMP + H+ + Diphosphate | cytosol | 3.6.1.-, 3.6.1.23, 3.6.1.9 | WP_020973903.1 or IC04_RS0106990 | -
NTD1: 5-Nucleotidase (dUMP) | dUMP + H2O => Deoxyuridine + phosphate | cytosol | 3.1.3.5, 3.1.3.89 | IC04_RS0103225 | -
r0236: 5, 6-Dihydrouracil:NAD+ Oxidoreductase | 5,6-dihydrouracil + NAD+ => H+ + NADH + uracil | cytosol | 1.3.1.1 | WP_038855475.1 | -
r0330: 5, 6-Dihydrothymine:NAD+ Oxidoreductase | H+ + NADH + Thymine => 5,6-dihydrothymine + NAD+ | cytosol | 1.3.1.1 | WP_038855475.1 | -
DHPM2: Dihydropyrimidinase (Dihydrothymine) | 5,6-dihydrothymine + H2O => 3-Ureidoisobutyrate + H+ | cytosol | 3.5.2.2 | IC04_RS0103200 | -

Genes: WP_020973797.1, IC04_RS0103630, IC04_RS0103200, WP_020973903.1, IC04_RS0106990, IC04_RS0103225, WP_038855475.1